One subsystem of AGORA2 Enterococcus faecalis TX0031, a genome-scale metabolic model of Enterococcus faecalis TX0031, version 2.01: 5 reactions and 9 genes.

1. CMP-N-acetylneuraminate:alpha-N-acetylneuraminyl-2,3-beta-D-galactoside alpha-2,8-N-acetylneuraminyltransferase
   CMP-N-acetyl-beta-neuraminate(2-) + alpha-N-acetylneuraminosyl-(2->3)-beta-D-galactosyl-(1->4)-beta-D-glucosylceramide(1-) ⇌ CMP + GD3 + proton  (cytosol)
   Genes: HMPREF9502_RS10915

2. CMP-N-acetylneuraminate:alpha-N-acetylneuraminyl-2,3-beta-D-galactoside alpha-2,8-N-acetylneuraminyltransferase
   alpha-N-Acetylneuraminyl-2,3-beta-D-galactosyl-R + CMP-N-acetyl-beta-neuraminate(2-) ⇌ alpha-N-Acetylneuraminyl-2,8-alpha-N-acetylneuraminyl-2,3-beta-D- galactosyl-R + CMP + proton  (cytosol)
   Genes: HMPREF9502_RS10915

3. Acylneuraminyl hydrolase
   N-acetylneuraminate + GT1b ⇌ GQ1 + Water  (cytosol)
   Genes: HMPREF9502_RS05385 or HMPREF9502_RS05360 or HMPREF9502_RS14335 or WP_002388949.1 or HMPREF9502_RS11095

4. Acylneuraminyl hydrolase
   N-acetylneuraminate + D-galactosyl-N-acylsphingosine + proton ⇌ N-Acetylneuraminyl-Galactosylceramide + Water  (cytosol)
   Genes: HMPREF9502_RS05360 or HMPREF9502_RS14335 or HMPREF9502_RS05385 or HMPREF9502_RS11095 or WP_002388949.1

5. D-Galactosyl-N-acetyl-D-galactosaminyl-(N-acetylneuraminyl)-D- galactosyl-D-glucosylceramide galactohydrolase
   ganglioside GM1 + Water ⇌ N-Acetyl-D-galactosaminyl-1,4-beta-N-acetylneuraminyl-2,3-alpha-D- galactosyl-1,4-beta-D-glucosylceramide + D-Galactose  (cytosol)
   Genes: WP_033591507.1 or HMPREF9502_RS13390 or WP_002357247.1

Genes: HMPREF9502_RS10915, HMPREF9502_RS05385, HMPREF9502_RS05360, HMPREF9502_RS14335, WP_002388949.1, HMPREF9502_RS11095, WP_033591507.1, HMPREF9502_RS13390, WP_002357247.1

Subsystem: N-glycan degradation